AGORA2 Eubacterium cellulosolvens LD2006: Exchange/demand reaction
Organism: Eubacterium cellulosolvens LD2006
118 reactions and 108 genes.

1. Demand for ATP, Cytosolic
   ATP + Water => ADP + proton + hydrogenphosphate  (cytosol)

2. DNA replication
   => DNA replication  (cytosol)
   Genes: T358_RS0112965 and T358_RS0114330 and (T358_RS0113615 or T358_RS0107045) and (T358_RS0100055 or T358_RS0105420) and T358_RS0111015 and (T358_RS0104520 or T358_RS0114655) and (T358_RS0109800 or T358_RS0109485 or T358_RS0113195) and T358_RS0100655 and T358_RS0102305 and unknown gene and T358_RS0107020 and T358_RS0105850 and (T358_RS0103025 or T358_RS0114665) and (T358_RS0107040 or T358_RS0113620) and unknown gene and T358_RS0103805 and unknown gene and T358_RS0102120 and T358_RS0107025 and unknown gene and T358_RS0105845 and T358_RS0105315 and unknown gene

3. Protein biosynthesis
   => Protein biosynthesis  (cytosol)
   Genes: T358_RS0103820 and T358_RS0102510 and T358_RS0102840 and T358_RS0113465 and T358_RS0101255 and T358_RS0102415 and T358_RS0102960 and T358_RS0111100 and T358_RS0102890 and T358_RS0111105 and T358_RS0107650 and T358_RS0102830 and T358_RS0101500 and T358_RS0113965 and T358_RS0112740 and T358_RS0106950 and T358_RS0100115 and T358_RS0102475 and T358_RS0102885 and T358_RS0102390 and T358_RS0102925 and T358_RS0102940 and T358_RS0103745 and T358_RS0101530 and T358_RS0102855 and unknown gene and T358_RS0105100 and T358_RS0102850 and T358_RS0111250 and T358_RS0104275 and unknown gene and T358_RS0103010 and T358_RS0102335 and T358_RS0102905 and T358_RS0113560 and T358_RS0101510 and unknown gene and T358_RS0107655 and T358_RS0101505 and T358_RS0105825 and T358_RS0105820 and T358_RS0113470 and T358_RS0100110 and T358_RS0102080 and unknown gene and T358_RS0105835 and T358_RS0103300 and T358_RS0102900 and T358_RS0102920 and T358_RS0108380 and T358_RS0102965 and T358_RS0102910 and T358_RS0100100 and T358_RS0102935 and T358_RS0102985 and T358_RS0102930 and T358_RS0105330 and T358_RS0102945 and T358_RS0102975 and T358_RS0102980 and T358_RS18030 and T358_RS0102970 and T358_RS0100645 and T358_RS0102950 and T358_RS0102895 and T358_RS0102410 and T358_RS0102955 and T358_RS0102600 and T358_RS0104285 and unknown gene and T358_RS0113585 and T358_RS0102515 and T358_RS0101905 and unknown gene and T358_RS0102915 and T358_RS0102845 and T358_RS0107010

4. RNA transcription
   => RNA transcription  (cytosol)
   Genes: T358_RS0113040 and unknown gene and T358_RS0113565 and (T358_RS0106475 or T358_RS0102310) and T358_RS0101485 and T358_RS0107005 and T358_RS0102835 and (T358_RS0109470 or T358_RS0104515) and T358_RS0101490 and unknown genes and T358_RS0100280 and T358_RS0103800

Boundary reactions, cytosol, leaves the system: 4-Hydroxy-benzyl alcohol; 5-deoxyribose; Hydroquinone; Biotin.

Boundary reactions, cytosol, both ways: 4,5-dihydroxy-2,3-pentanedione; Produced biomass; Peptidoglycan polymer (n-1 subunits).

Boundary reactions, extracellular space, both ways: 1,2-Diacyl-sn-glycerol (dioctadecanoyl, n-C18:0); meso-2,6-Diaminoheptanedioate; L-cysteate(1-); Acetate; N-acetyl-D-glucosamine; Adenosylcobalamin; L-alanine; L-alanyl-L-aspartate; L-alanyl-L-glutamine; L-alanyl-L-glutamate; L-alanylglycine; L-alanyl-L-histidine; L-alanyl-L-leucine; L-alanyl-L-threonine; L-arabinose; Arbutin; arsenite; arsenate; Biotin; Butyrate; butanesulfonate; calcium(2+); Cob(I)alamin; Cob(II)alamin; Cadmium; cellobiose; Cellulose, chain length 500 glc_D assumed, DOI: 10.1002/anie.200460587; L-cysteinylglycine; Chloride; Carbon dioxide; Co2+; Cu2+; 2-deoxy-D-ribose; ethanesulfonate; Fe2+; Fe3+; Folate; Formate; D-Fructose; Fumarate; D-Galactose; galactitol; D-Glucosamine; D-glucose; Glycine; Glycyl-L-asparagine; Glycyl-L-aspartate; Gly-Cys; Glycyl-L-glutamine; Glycyl-L-glutamate; Glycylleucine; Glycyl-L-methionine; Glycylphenylalanine; Glycylproline; Glycyl-L-tyrosine; proton; Water; hexanesulfonate; Hg2+; Hypoxanthine; L-isoleucine; Isethionic acid; potassium; D-lactate; L-lactate; L-leucine; Maltose; D-Mannose; L-methionine; L-methionyl-L-alanine; magnesium; Mn2+; D-Mannitol; 3-(n-Morpholino)Propanesulfonic Acid; Menaquinone 7; methanesulfonate; Sodium; Ammonium; O2; octadecenoate (n-C18:1); Lead; L-phenylalanine; Protoheme; hydrogenphosphate; (R)-Pantothenate; L-proline; Putrescine; D-ribose; Riboflavin; Salicin; D-glucitol; L-serine; Siroheme; sulfate; Spermidine; Stachyose; Succinate; Sucrose; sulfoacetate; Taurine; Thiamin; Trehalose; thiosulfate(2-); L-tyrosine; uracil; L-valine; Zinc.